melibiose degradation in an organism or community that the file does not name
Subsystem of ecoli_k12-draft (kshitijtandon/fisabio-gapseq-workshop), a genome-scale metabolic model of an organism or community that the file does not name. It holds 30 reactions and 1 gene.

1. Galactosylglycerol galactohydrolase, EC 3.2.1.22
   H2O + Galactosylglycerol => Glycerol + Galactose  (cytosol)
   Genes: NP_418543.1
   KEGG R01104; MetaNetX MNXR100115

2. 3-O-alpha-D-Galactosyl-1D-myo-inositol galactohydrolase, EC 3.2.1.22
   H2O + Galactinol => Galactose + L-Inositol  (cytosol)
   Genes: NP_418543.1
   KEGG R01194, R06093; MetaNetX MNXR99984

3. Epimelibiose galactohydrolase, EC 3.2.1.22
   H2O + Epimelibiose => Galactose + D-Mannose  (cytosol)
   Genes: NP_418543.1
   KEGG R01329, R06142; MetaNetX MNXR97918

4. Melibiitol galactohydrolase, EC 3.2.1.22
   H2O + Melibiitol => Sorbitol + Galactose  (cytosol)
   Genes: NP_418543.1
   KEGG R02926; MetaNetX MNXR101463

5. a-galactosidase (stachyose), EC 3.2.1.22
   H2O + Stachyose => Galactose + Melitose  (cytosol)
   Genes: NP_418543.1
   KEGG R03634, R06152; MetaNetX MNXR100010

6. Raffinose galactohydrolase, EC 3.2.1.22
   H2O + Melitose => Sucrose + Galactose  (cytosol)
   Genes: NP_418543.1
   KEGG R01103, R06070; MetaNetX MNXR103419

7. Raffinose galactohydrolase, EC 3.2.1.22
   H2O + Melitose => Sucrose + beta D-Galactose  (cytosol)
   Genes: NP_418543.1

8. Raffinose galactohydrolase, EC 3.2.1.22
   H2O + Melitose => Sucrose + alpha-D-Galactose  (cytosol)
   Genes: NP_418543.1

9. alpha-galactosidase, putative / melibiase, putative / alpha-D-galactoside galactohydrolase, putative, EC 3.2.1.22
   H2O + Digalactosylceramide <=> Galactose + Cerebroside  (cytosol)
   Genes: NP_418543.1

10. alpha-galactosidase, putative / melibiase, putative / alpha-D-galactoside galactohydrolase, putative, EC 3.2.1.22
   H2O + DGDG <=> Galactose + MGDG  (cytosol)
   Genes: NP_418543.1

11. rxn03838, EC 3.2.1.22
   H2O + Manninotriose => Galactose + Melibiose  (cytosol)
   Genes: NP_418543.1
   KEGG R05549, R06096; MetaNetX MNXR101747

12. melibiose galactohydrolase, EC 3.2.1.22
   H2O + Melibiose => D-Glucose + Galactose  (cytosol)
   Genes: NP_418543.1
   KEGG R01101, R06091; MetaNetX MNXR97317

13. alpha-D-galactosidase, EC 3.2.1.22
   H2O + Melibiose => beta-D-Glucose + alpha-D-Galactose  (cytosol)
   Genes: NP_418543.1

14. melibiose galactohydrolase, EC 3.2.1.22
   H2O + Melibiose => ALPHA-D-GLUCOSE + alpha-D-Galactose  (cytosol)
   Genes: NP_418543.1

15. Digalactosylceramide galactohydrolase, EC 3.2.1.22
   H2O + Digalactosylceramide => Galactose + Cerebroside  (cytosol)
   Genes: NP_418543.1

16. Digalactosyl-diacylglycerol galactohydrolase, EC 3.2.1.22
   H2O + DGDG => Galactose + MGDG  (cytosol)
   Genes: NP_418543.1
   KEGG R04470; MetaNetX MNXR108908

17. Galactosylglycerol galactohydrolase, EC 3.2.1.22
   H2O + Galactosylglycerol => Glycerol + beta D-Galactose  (cytosol)
   Genes: NP_418543.1

18. Galactosylglycerol galactohydrolase, EC 3.2.1.22
   H2O + Galactosylglycerol => Glycerol + alpha-D-Galactose  (cytosol)
   Genes: NP_418543.1

19. 1-alpha-D-Galactosyl-myo-inositol galactohydrolase, EC 3.2.1.22
   H2O + Galactinol => L-Inositol + beta D-Galactose  (cytosol)
   Genes: NP_418543.1

20. 1-alpha-D-Galactosyl-myo-inositol galactohydrolase, EC 3.2.1.22
   H2O + Galactinol => L-Inositol + alpha-D-Galactose  (cytosol)
   Genes: NP_418543.1

21. Epimelibiose galactohydrolase, EC 3.2.1.22
   H2O + Epimelibiose => alpha-D-Galactose + ALPHA-D-MANNOSE  (cytosol)
   Genes: NP_418543.1

22. Melibiitol galactohydrolase, EC 3.2.1.22
   H2O + Melibiitol => Sorbitol + beta D-Galactose  (cytosol)
   Genes: NP_418543.1

23. Melibiitol galactohydrolase, EC 3.2.1.22
   H2O + Melibiitol => Sorbitol + alpha-D-Galactose  (cytosol)
   Genes: NP_418543.1

24. R03634, EC 3.2.1.22
   H2O + Stachyose => Melitose + beta D-Galactose  (cytosol)
   Genes: NP_418543.1

25. R03634, EC 3.2.1.22
   H2O + Stachyose => Melitose + alpha-D-Galactose  (cytosol)
   Genes: NP_418543.1

26. Digalactosylceramide galactohydrolase, EC 3.2.1.22
   H2O + Digalactosylceramide => beta D-Galactose + Cerebroside  (cytosol)
   Genes: NP_418543.1

27. Digalactosylceramide galactohydrolase, EC 3.2.1.22
   H2O + Digalactosylceramide => Cerebroside + alpha-D-Galactose  (cytosol)
   Genes: NP_418543.1

28. Digalactosyl-diacylglycerol galactohydrolase, EC 3.2.1.22
   H2O + 2,3-Di-O-acyl-1-O-(6-O-alpha-D-galactosyl-beta-D-galactosyl)-D- glycerol => beta D-Galactose + MGDG  (cytosol)
   Genes: NP_418543.1

29. Digalactosyl-diacylglycerol galactohydrolase, EC 3.2.1.22
   H2O + 2,3-Di-O-acyl-1-O-(6-O-alpha-D-galactosyl-beta-D-galactosyl)-D- glycerol => MGDG + alpha-D-Galactose  (cytosol)
   Genes: NP_418543.1

30. R05549, EC 3.2.1.22
   H2O + Manninotriose => Melibiose + alpha-D-Galactose  (cytosol)
   Genes: NP_418543.1